One subsystem of Path2Models BMID000000140762, a genome-scale metabolic model of Chlorobium phaeobacteroides (strain DSM 266): 2 reactions and 5 genes.
The model assigns no subsystems; reactions are grouped by the KEGG pathway of their KEGG reaction, so a group may be only a fragment of its pathway. Arrows are two-way because the pipeline did not curate directions.

1. L-tyrosine:2-oxoglutarate aminotransferase, EC 2.6.1.1, 2.6.1.5, 2.6.1.57, 2.6.1.9
   2-oxoglutarate + L-tyrosine zwitterion ⇌ 3-(4-hydroxyphenyl)pyruvate + L-glutamate  (intracellular)
   Genes: Cpha266_1014 or Cpha266_1412 or MetaCyc_GHX4_2011_MONOMER

2. Prephenate:NAD+ oxidoreductase(decarboxylating), EC 1.3.1.12, 1.3.1.43, 1.3.1.52
   prephenate + NAD(+) ⇌ NADH(2-) + CO(2) + 3-(4-hydroxyphenyl)pyruvate  (intracellular)
   Genes: Cpha266_2572 or MetaCyc_GHX4_2620_MONOMER

Genes: Cpha266_1014, Cpha266_1412, MetaCyc_GHX4_2011_MONOMER, Cpha266_2572, MetaCyc_GHX4_2620_MONOMER

Subsystem: Novobiocin biosynthesis